Pathway: Teichoic acid biosynthesis - Acinetobacter baumannii AbH12O-A2
KEGG pathway abk00552
Organism: Acinetobacter baumannii AbH12O-A2 (Prokaryotes > Bacteria > other Gammaproteobacteria > Acinetobacter)
Projected from a reference pathway through KEGG orthologs, so not all of it need apply to this organism.
Class: Metabolism > Glycan biosynthesis and metabolism

Teichoic acids (TAs) are a class of cell surface glycopolymers found in the cell wall of Gram-positive bacteria. They are anionic polymers consisting of glycerol phosphate (GroP) or ribitol phosphate (RboP) repeat units linked by phosphodiester bonds. There are two types of teichoic acids: wall teichoic acid (WTA), which is attached to peptidoglycan by a disaccharide linkage unit, and lipoteichoic acid (LTA), which is attached to the plasma membrane by the Glc-DAG anchor. The repat units of both WTA and LTA may further be modified by glycosyl residues and/or D-alanine esters, generating structural variations.

Reactions:
  di-trans,poly-cis-Undecaprenyl diphosphate => di-trans,poly-cis-Undecaprenyl phosphate. di-trans,poly-cis-Undecaprenyl diphosphate + H2O <=> di-trans,poly-cis-Undecaprenyl phosphate + Orthophosphate (R05627, EC 3.6.1.27). Catalysed by undecaprenyl-diphosphatase: LX00_15135; undecaprenyl-diphosphatase: LX00_02570, LX00_00160.
